Gut microbiome atlas model msp_0168: Nicotinate and nicotinamide metabolism
Organism: Firmicutes bacterium CAG:194 (metagenomic species pangenome msp_0168)
17 reactions.
The model file names no subsystems; reactions are grouped by the subsystem or pathway that their identifiers have in BiGG, VMH, KEGG or MetaCyc, so a group may be only a fragment of its pathway.

- H2O + NAD => AMP + Nicotinamide ribonucleotide in the cytosol. NAD+ phosphohydrolase (EC 3.6.1.22, 3.6.1.9), no gene assigned.
- ATP + Nicotinamide ribonucleotide <=> NAD + PPi in the cytosol. ATP:nicotinamide-nucleotide adenylyltransferase (EC 2.7.7.1, 2.7.7.18), no gene assigned.
- H2O + Nicotinamide ribonucleotide => NH3 + Nicotinate ribonucleotide in the cytosol. Nicotinamide-D-ribonucleotide amidohydrolase (EC 3.5.1.42), no gene assigned.
- PPi + Nicotinate ribonucleotide <=> H+ + PRPP + Niacin in the cytosol. Nicotinate D-ribonucleotide:pyrophosphate phosphoribosyltransferase (EC 2.4.2.11), no gene assigned.
- Phosphate + Nicotinate D-ribonucleoside <=> Niacin + Ribose 1-phosphate in the cytosol. Nicotinate D-ribonucleoside:orthophosphate ribosyltransferase (EC 2.4.2.1), no gene assigned.
- Phosphate + N-Ribosylnicotinamide <=> Nicotinamide + Ribose 1-phosphate in the cytosol. N-Ribosylnicotinamide:orthophosphate ribosyltransferase (EC 2.4.2.1), no gene assigned.
- H2O + Nicotinamide => NH3 + Niacin in the cytosol. Nicotinamide amidohydrolase (EC 3.5.1.19), no gene assigned.
- ATP + Nicotinate ribonucleotide <=> PPi + Deamido-NAD in the cytosol. ATP:nicotinamide-nucleotide adenylyltransferase (EC 2.7.7.1, 2.7.7.18), no gene assigned.
- ATP + NH3 + Deamido-NAD => NAD + PPi + AMP in the cytosol. Deamino-NAD+:ammonia ligase (AMP-forming) (EC 6.3.1.5), no gene assigned.
- H2O + ATP + L-Glutamine + Deamido-NAD => NAD + PPi + AMP + L-Glutamate in the cytosol. Deamido-NAD+:L-glutamine amido-ligase (AMP-forming) (EC 6.3.5.1), no gene assigned.
- H2O + Deamido-NAD => AMP + Nicotinate ribonucleotide in the cytosol. Deamino-NAD+ nucleotidohydrolase (EC 3.6.1.9, 3.6.1.22), no gene assigned.
- H2O + Nicotinate ribonucleotide => Phosphate + H+ + Nicotinate D-ribonucleoside in the cytosol. Nicotinate D-ribonucleotide phosphohydrolase (EC 3.1.3.5), no gene assigned.
- H2O + Nicotinamide ribonucleotide => Phosphate + H+ + N-Ribosylnicotinamide in the cytosol. Nicotinamide ribonucleotide phosphohydrolase (EC 3.1.3.5), no gene assigned.
- ATP + NAD => NADP + ADP in the cytosol. ATP:NAD+ 2'-phosphotransferase (EC 2.7.1.23), no gene assigned.
- NAD + NADPH <=> NADH + NADP in the cytosol. NADPH:NAD+ oxidoreductase (B-specific) (EC 1.6.1.1, 1.6.1.2), no gene assigned.
- 2,3-Dimethylmalate <=> H2O + Dimethylmaleic acid in the cytosol. 2,3-Dimethylmalate hydro-lyase (EC 4.2.1.85), no gene assigned.
- Glycerone-phosphate + Iminoaspartate => 2 H2O + Phosphate + H+ + Quinolinate in the cytosol. quinolinate synthase (EC 2.5.1.72), no gene assigned.